Path2Models BMID000000141662: C5-Branched dibasic acid metabolism
Organism: Lactococcus lactis subsp. lactis (strain KF147)
5 reactions and 8 genes.
The model assigns no subsystems; reactions are grouped by the KEGG pathway of their KEGG reaction, so a group may be only a fragment of its pathway. Arrows are two-way because the pipeline did not curate directions.

- H2O + citraconate(2-) ⇌ D-erythro-3-methylmalate(2-) in the intracellular. R03898 (EC 4.2.1.35), encoded by LLKF_1263 or LLKF_1264.
- NADH(2-) + CO(2) + 2-oxobutanoate ⇌ D-erythro-3-methylmalate(2-) + NAD(+) in the intracellular. (2R,3S)-3-methylmalate:NAD+ oxidoreductase (EC 1.1.1.85, 1.1.1.n5), encoded by LLKF_1261.
- H2O + citraconate(2-) ⇌ D-citramalate(2-) in the intracellular. (R)-2-Methylmalate hydro-lyase (EC 4.2.1.35), encoded by LLKF_1263 or LLKF_1264.
- H(+) + 2 pyruvate ⇌ CO(2) + 2-acetyllactate in the intracellular. pyruvate:pyruvate acetaldehydetransferase (decarboxylating) (EC 2.2.1.6, 4.1.3.18), encoded by LLKF_1208 or LLKF_1267 or LLKF_1268.
- H(+) + 2-acetyllactate ⇌ CO(2) + (R)-acetoin in the intracellular. 2-Acetolactate carboxy-lyase (EC 4.1.1.5), encoded by LLKF_1134 or LLKF_1271.

Genes: LLKF_1263, LLKF_1264, LLKF_1261, LLKF_1208, LLKF_1267, LLKF_1268, LLKF_1134, LLKF_1271